One subsystem of Generated from BioCyc Pathway/Genome Database (bernardnguyen/RetSynth), a genome-scale metabolic model of an organism or community that the file does not name: 3 reactions and 4 genes.

reaction | equation | compartment | EC | gene rule | PMID
RXN-17569 | acetone + oxygen + NADH + H+ => acetol + NAD+ + H2O | CCO-CYTOSOL | - | G-44510 and G-44509 and G-44507 and G-44508 | -
RXN-17578 | acetol + oxygen + NADPH + H+ => hydroxymethylene acetate + H2O + NADP+ | CCO-CYTOSOL | - | - | -
RXN-17579 | hydroxymethylene acetate => acetate + formaldehyde + H+ | CCO-CYTOSOL | - | - | -

Subsystem: propane degradation II